One subsystem of protein (wtscott31/megasphaera-mjr8396c-gem), a genome-scale metabolic model of an organism or community that the file does not name: 42 reactions and 2 genes.

1. ATP:D-glucose 6-phosphotransferase, EC 2.7.1.1, 2.7.1.2
   D-Glucose + ATP => H+ + ADP + D-glucose-6-phosphate  (cytosol)
   Genes: WP_011743321.1

2. alpha-D-Glucose 1-phosphate 1,6-phosphomutase, EC 5.4.2.2
   Glucose-1-phosphate <=> D-glucose-6-phosphate  (cytosol)
   Genes: WP_033499400.1

3. ITP:D-glucose 6-phosphotransferase, EC 2.7.1.1, 2.7.1.2
   D-Glucose + ITP => H+ + D-glucose-6-phosphate + IDP  (cytosol)
   Genes: WP_011743321.1

4. ATP:D-fructose 6-phosphotransferase, EC 2.7.1.1, 2.7.1.2
   ATP + D-Fructose => H+ + ADP + D-fructose-6-phosphate  (cytosol)
   Genes: WP_011743321.1

5. ITP:D-fructose 6-phosphotransferase, EC 2.7.1.1, 2.7.1.2
   D-Fructose + ITP => H+ + IDP + D-fructose-6-phosphate  (cytosol)
   Genes: WP_011743321.1

6. D-Ribose 1,5-phosphomutase, EC 5.4.2.2
   Ribose 1-phosphate <=> ribose-5-phosphate  (cytosol)
   Genes: WP_033499400.1

7. dATP:D-glucose 6-phosphotransferase, EC 2.7.1.1, 2.7.1.2
   D-Glucose + dATP => H+ + D-glucose-6-phosphate + dADP  (cytosol)
   Genes: WP_011743321.1

8. dATP:D-fructose 6-phosphotransferase, EC 2.7.1.1, 2.7.1.2
   D-Fructose + dATP => H+ + D-fructose-6-phosphate + dADP  (cytosol)
   Genes: WP_011743321.1

9. ATP:D-mannose 6-phosphotransferase, EC 2.7.1.1, 2.7.1.2
   ATP + D-Mannose => H+ + ADP + D-mannose-6-phosphate  (cytosol)
   Genes: WP_011743321.1

10. ITP:D-mannose 6-phosphotransferase, EC 2.7.1.1, 2.7.1.2
   ITP + D-Mannose => H+ + IDP + D-mannose-6-phosphate  (cytosol)
   Genes: WP_011743321.1

11. dATP:D-mannose 6-phosphotransferase, EC 2.7.1.1, 2.7.1.2
   dATP + D-Mannose => H+ + dADP + D-mannose-6-phosphate  (cytosol)
   Genes: WP_011743321.1

12. ATP:beta-D-glucose 6-phosphotransferase, EC 2.7.1.1, 2.7.1.2
   beta-D-Glucose + ATP => H+ + ADP + beta-D-Glucose 6-phosphate  (cytosol)
   Genes: WP_011743321.1

13. alpha-D-glucose 1,6-phosphomutase, EC 5.4.2.2
   Glucose-1-phosphate <=> beta-D-Glucose 6-phosphate  (cytosol)
   Genes: WP_033499400.1

14. ATP:D-glucosamine 6-phosphotransferase, EC 2.7.1.1, 2.7.1.2
   ATP + GLUM => H+ + ADP + D-Glucosamine phosphate  (cytosol)
   Genes: WP_011743321.1

15. ITP:D-glucosamine 6-phosphotransferase, EC 2.7.1.1, 2.7.1.2
   ITP + GLUM => H+ + IDP + D-Glucosamine phosphate  (cytosol)
   Genes: WP_011743321.1

16. dATP:D-glucosamine 6-phosphotransferase, EC 2.7.1.1, 2.7.1.2
   dATP + GLUM => H+ + D-Glucosamine phosphate + dADP  (cytosol)
   Genes: WP_011743321.1

17. ATP:D-hexose 6-phosphotransferase, EC 2.7.1.1, 2.7.1.2
   ATP + D-Hexose => ADP + D-Hexose 6-phosphate  (cytosol)
   Genes: WP_011743321.1

18. ITP:D-hexose 6-phosphotransferase, EC 2.7.1.1, 2.7.1.2
   ITP + D-Hexose => IDP + D-Hexose 6-phosphate  (cytosol)
   Genes: WP_011743321.1

19. dATP:D-hexose 6-phosphotransferase, EC 2.7.1.1, 2.7.1.2
   dATP + D-Hexose => dADP + D-Hexose 6-phosphate  (cytosol)
   Genes: WP_011743321.1

20. ATP:D-hexose 6-phosphotransferase, EC 2.7.1.1, 2.7.1.2
   ATP + Sorbitol => H+ + ADP + Sorbitol 6-phosphate  (cytosol)
   Genes: WP_011743321.1

21. ITP:D-hexose 6-phosphotransferase, EC 2.7.1.1, 2.7.1.2
   ITP + Sorbitol => H+ + IDP + Sorbitol 6-phosphate  (cytosol)
   Genes: WP_011743321.1

22. dATP:D-hexose 6-phosphotransferase, EC 2.7.1.1, 2.7.1.2
   Sorbitol + dATP => H+ + dADP + Sorbitol 6-phosphate  (cytosol)
   Genes: WP_011743321.1

23. alpha-D-Hexose 1-phosphate 1,6-phosphomutase, EC 5.4.2.2
   alpha-D-Hexose 1-phosphate <=> alpha-D-Hexose 6-phosphate  (cytosol)
   Genes: WP_033499400.1

24. ITP:D-glucose 6-phosphotransferase, EC 2.7.1.1, 2.7.1.2
   ITP + ALPHA-D-GLUCOSE => H+ + IDP + 6-O-phosphonato-alpha-D-glucopyranose  (cytosol)
   Genes: WP_011743321.1

25. ITP:D-glucose 6-phosphotransferase, EC 2.7.1.1, 2.7.1.2
   beta-D-Glucose + ITP => H+ + IDP + beta-D-Glucose 6-phosphate  (cytosol)
   Genes: WP_011743321.1

26. ATP:D-fructose 6-phosphotransferase, EC 2.7.1.1, 2.7.1.2
   ATP + D-Fructose => H+ + ADP + 6-O-phosphonato-beta-D-fructofuranose  (cytosol)
   Genes: WP_011743321.1

27. ITP:D-fructose 6-phosphotransferase, EC 2.7.1.1, 2.7.1.2
   D-Fructose + ITP => H+ + IDP + 6-O-phosphonato-beta-D-fructofuranose  (cytosol)
   Genes: WP_011743321.1

28. D-Ribose 1,5-phosphomutase, EC 5.4.2.2
   Ribose 1-phosphate <=> alpha-D-Ribose 5-phosphate  (cytosol)
   Genes: WP_033499400.1

29. dATP:D-glucose 6-phosphotransferase, EC 2.7.1.1, 2.7.1.2
   dATP + ALPHA-D-GLUCOSE => H+ + dADP + 6-O-phosphonato-alpha-D-glucopyranose  (cytosol)
   Genes: WP_011743321.1

30. dATP:D-glucose 6-phosphotransferase, EC 2.7.1.1, 2.7.1.2
   beta-D-Glucose + dATP => H+ + dADP + beta-D-Glucose 6-phosphate  (cytosol)
   Genes: WP_011743321.1

31. dATP:D-fructose 6-phosphotransferase, EC 2.7.1.1, 2.7.1.2
   D-Fructose + dATP => H+ + dADP + 6-O-phosphonato-beta-D-fructofuranose  (cytosol)
   Genes: WP_011743321.1

32. ATP:D-mannose 6-phosphotransferase, EC 2.7.1.1, 2.7.1.2
   ATP + ALPHA-D-MANNOSE => H+ + ADP + D-mannose-6-phosphate  (cytosol)
   Genes: WP_011743321.1

33. ATP:D-mannose 6-phosphotransferase, EC 2.7.1.1, 2.7.1.2
   ATP + beta-D-Mannose => H+ + ADP + D-mannose-6-phosphate  (cytosol)
   Genes: WP_011743321.1

34. ITP:D-mannose 6-phosphotransferase, EC 2.7.1.1, 2.7.1.2
   ITP + ALPHA-D-MANNOSE => H+ + IDP + D-mannose-6-phosphate  (cytosol)
   Genes: WP_011743321.1

35. ITP:D-mannose 6-phosphotransferase, EC 2.7.1.1, 2.7.1.2
   ITP + beta-D-Mannose => H+ + IDP + D-mannose-6-phosphate  (cytosol)
   Genes: WP_011743321.1

36. dATP:D-mannose 6-phosphotransferase, EC 2.7.1.1, 2.7.1.2
   dATP + ALPHA-D-MANNOSE => H+ + dADP + D-mannose-6-phosphate  (cytosol)
   Genes: WP_011743321.1

37. dATP:D-mannose 6-phosphotransferase, EC 2.7.1.1, 2.7.1.2
   dATP + beta-D-Mannose => H+ + dADP + D-mannose-6-phosphate  (cytosol)
   Genes: WP_011743321.1

38. ATP:alpha-D-glucose 6-phosphotransferase, EC 2.7.1.1, 2.7.1.2
   ATP + ALPHA-D-GLUCOSE => H+ + ADP + 6-O-phosphonato-alpha-D-glucopyranose  (cytosol)
   Genes: WP_011743321.1

39. ATP:D-glucosamine 6-phosphotransferase, EC 2.7.1.1, 2.7.1.2
   ATP + beta-D-Glucosamine => H+ + ADP + D-Glucosamine phosphate  (cytosol)
   Genes: WP_011743321.1

40. ITP:D-glucosamine 6-phosphotransferase, EC 2.7.1.1, 2.7.1.2
   ITP + beta-D-Glucosamine => H+ + IDP + D-Glucosamine phosphate  (cytosol)
   Genes: WP_011743321.1

41. dATP:D-glucosamine 6-phosphotransferase, EC 2.7.1.1, 2.7.1.2
   dATP + beta-D-Glucosamine => H+ + D-Glucosamine phosphate + dADP  (cytosol)
   Genes: WP_011743321.1

42. ATP:D-fructose 6-phosphotransferase, EC 2.7.1.1, 2.7.1.2
   ATP + FRUCTOSE => H+ + ADP + 6-O-phosphonato-beta-D-fructofuranose  (cytosol)
   Genes: WP_011743321.1

Genes: WP_011743321.1, WP_033499400.1

Subsystem: glucose and glucose-1-phosphate degradation